AGORA2 Coprococcus nov ERR2230098: Starch and sucrose metabolism
Organism: Coprococcus nov ERR2230098
9 reactions and 5 genes.

- Maltose + maltotriose => D-glucose + Maltotetraose in the cytosol. Amylomaltase (maltotriose) (EC 2.4.1.25), encoded by ERR2230098.contigs.RAST.CDS.2280 or ERR2230098.contigs.RAST.CDS.2753.
- H2O + alpha-Methyl-D-glucoside <=> D-glucose + methanol in the cytosol. beta-glucosidase (methyl-alpha-D-glucoside) (EC 3.2.1.21), encoded by ERR2230098.contigs.RAST.CDS.3335.
- H2O + beta-Methylglucoside <=> D-glucose + methanol in the cytosol. beta-glucosidase (EC 3.2.1.21), encoded by ERR2230098.contigs.RAST.CDS.3335.
- Maltose + Maltotetraose => D-glucose + maltopentaose in the cytosol. Amylomaltase (maltotetraose) (EC 2.4.1.25), encoded by ERR2230098.contigs.RAST.CDS.2280 or ERR2230098.contigs.RAST.CDS.2753.
- Maltose + maltopentaose => D-glucose + Maltohexaose in the cytosol. Amylomaltase (maltopentaose) (EC 2.4.1.25), encoded by ERR2230098.contigs.RAST.CDS.2280 or ERR2230098.contigs.RAST.CDS.2753.
- Maltose + Maltohexaose => D-glucose + maltoheptaose in the cytosol. Amylomaltase (maltohexaose) (EC 2.4.1.25), encoded by ERR2230098.contigs.RAST.CDS.2753 or ERR2230098.contigs.RAST.CDS.2280.
- cellobiose + H2O => 2 D-glucose in the cytosol. 1,4-beta-D-Glucan glucohydrolase (EC 3.2.1.21), encoded by ERR2230098.contigs.RAST.CDS.3335.
- ADP alpha-D-glucoside(2-) => ADP + Glycogen + H+ in the cytosol. glycogen synthase (ADPGlc) (EC 2.4.1.21), encoded by ERR2230098.contigs.RAST.CDS.2482.
- Glycogen + phosphate => D-Glucose 1-phosphate in the cytosol. glycogen phosphorylase, encoded by ERR2230098.contigs.RAST.CDS.712.